Propanoate metabolism in Aeromonas hydrophila subsp. hydrophila (strain ATCC 7966 / NCIB 9240)
Subsystem of Path2Models BMID000000141012, a genome-scale metabolic model of Aeromonas hydrophila subsp. hydrophila (strain ATCC 7966 / NCIB 9240). It holds 23 reactions and 27 genes.
The model assigns no subsystems; reactions are grouped by the KEGG pathway of their KEGG reaction, so a group may be only a fragment of its pathway. Arrows are two-way because the pipeline did not curate directions.

- CoA + acetoacetyl-CoA(4-) ⇌ 2 acetyl-CoA(4-) in the intracellular. Acetyl-CoA:acetyl-CoA C-acetyltransferase (EC 2.3.1.16, 2.3.1.9), encoded by AHA_RS10845 [AHA_2143].
- CoA + 3-oxopropanoate + NAD(+) ⇌ NADH(2-) + CO(2) + acetyl-CoA(4-) in the intracellular. 3-Oxopropanoate:NAD+ oxidoreductase (decarboxylating, CoA-acetylating) (EC 1.2.1.-, 1.2.1.18, 1.2.1.27), encoded by AHA_RS01215 [AHA_0246] or AHA_RS10535 [AHA_2079].
- CO(2) + acetyl-CoA(4-) + NADPH ⇌ CoA + 3-oxopropanoate + NADP(+) in the intracellular. 3-Oxopropanoate:NADP+ oxidoreductase (decarboxylating, CoA-acetylating) (EC 1.2.1.-, 1.2.1.18), encoded by AHA_RS01215 [AHA_0246] or AHA_RS10535 [AHA_2079].
- 3-oxopropanoate + L-alanine zwitterion ⇌ beta-alanine zwitterion + pyruvate in the intracellular. L-Alanine:3-oxopropanoate aminotransferase (EC 2.6.1.18), encoded by AHA_RS01210 [AHA_0245] or AHA_RS09790 [AHA_1939] or gabT [AHA_3002].
- 3-oxopropanoate + L-glutamate ⇌ beta-alanine zwitterion + 2-oxoglutarate in the intracellular. beta-alanine:2-oxoglutarate aminotransferase (EC 2.6.1.19, 2.6.1.55), encoded by AHA_RS09790 [AHA_1939] or gabT [AHA_3002] or AHA_RS01210 [AHA_0245].
- pyruvate + succinate(2-) ⇌ (2S,3R)-3-hydroxybutane-1,2,3-tricarboxylate in the intracellular. (2S,3R)-3-hydroxybutane-1,2,3-tricarboxylate pyruvate-lyase (succinate-forming) (EC 4.1.3.30), encoded by prpB [AHA_2265].
- (2S,3R)-3-hydroxybutane-1,2,3-tricarboxylate ⇌ (Z)-but-2-ene-1,2,3-tricarboxylate + H2O in the intracellular. (2S,3R)-3-Hydroxybutane-1,2,3-tricarboxylate hydro-lyase (EC 4.2.1.99), encoded by acnB [AHA_3856].
- (2R,3S)-2-methylcitrate ⇌ (Z)-but-2-ene-1,2,3-tricarboxylate + H2O in the intracellular. 2-Hydroxybutane-1,2,3-tricarboxylate hydro-lyase (EC 4.2.1.79), encoded by AHA_RS11460 [AHA_2267].
- H(+) + malonyl-CoA(5-) + NADPH ⇌ CoA + 3-oxopropanoate + NADP(+) in the intracellular. 3-oxopropanoate:NADP+ oxidoreductase (CoA-malonylating) (EC 1.2.1.-, 1.2.1.18, 1.2.1.75), encoded by AHA_RS01215 [AHA_0246] or AHA_RS10535 [AHA_2079].
- H(+) + malonyl-CoA(5-) + ADP + phosphate ⇌ acetyl-CoA(4-) + ATP + bicarbonate in the intracellular. Acetyl-CoA:carbon-dioxide ligase (ADP-forming) (EC 6.4.1.2), encoded by accA [AHA_1189] or accD [AHA_2679] or accB [AHA_3346] or accC [AHA_3347].
- CoA + NAD(+) + (S)-methylmalonate semialdehyde ⇌ NADH(2-) + CO(2) + propionyl-CoA(4-) in the intracellular. (S)-Methylmalonate semialdehyde:NAD+ oxidoreductase (CoA-propanoylating) (EC 1.2.1.27), encoded by AHA_RS01215 [AHA_0246] or AHA_RS10535 [AHA_2079].
- H(+) + NADH(2-) + (R)-methylmalonyl-CoA(5-) ⇌ CoA + NAD(+) + (S)-methylmalonate semialdehyde in the intracellular. 3-Oxopropanoate:NAD+ oxidoreductase (decarboxylating, CoA-acetylating) (EC 1.2.1.18), encoded by AHA_RS01215 [AHA_0246] or AHA_RS10535 [AHA_2079].
- CoA + propanoyl phosphate ⇌ propionyl-CoA(4-) + phosphate in the intracellular. propanoyl-CoA:phosphate propanoyltransferase (EC 2.3.1.8, 2.3.1.n10), encoded by pta [AHA_0890].
- formate + propionyl-CoA(4-) ⇌ CoA + 2-oxobutanoate in the intracellular. propanoyl-CoA:formate C-propanoyltransferase (EC 2.3.1.54), encoded by cutC [AHA_1330] or pflB [AHA_1941] or AHA_RS14435 [AHA_2856].
- NH4(+) + 2-oxobutanoate ⇌ 1-aminocyclopropanecarboxylic acid zwitterion + H2O in the intracellular. 1-aminocyclopropane-1-carboxylate aminohydrolase (isomerizing) (EC 3.5.99.7), encoded by AHA_RS01910 [AHA_0384].
- H(+) + AMP + propionyl-CoA(4-) ⇌ CoA + propanoyl-AMP(1-) in the intracellular. Propionyladenylate:CoA propionyltransferase (EC 6.2.1.1, 6.2.1.17), encoded by acs [AHA_3344].
- H(+) + ATP + propionate ⇌ diphosphate(3-) + propanoyl-AMP(1-) in the intracellular. ATP:propanoate adenylyltransferase (EC 2.8.3.1, 6.2.1.1, 6.2.1.17), encoded by acs [AHA_3344].
- H2O + oxaloacetate + propionyl-CoA(4-) ⇌ H(+) + (2R,3S)-2-methylcitrate + CoA in the intracellular. propanoyl-CoA:oxaloacetate C-propanoyltransferase (thioester-hydrolysing, 1-carboxyethyl-forming) (EC 2.3.3.5, 4.1.3.31), encoded by prpC [AHA_2266].
- H2O + acryloyl-CoA(4-) ⇌ 3-hydroxypropanoyl-CoA(4-) in the intracellular. 3-Hydroxypropionyl-CoA hydro-lyase (EC 4.2.1.116, 4.2.1.17), encoded by fadB [AHA_0139] or fadJ [AHA_2154].
- methylglyoxal + phosphate ⇌ glycerone phosphate in the intracellular. glycerone-phosphate phosphate-lyase (methylglyoxal-forming) (EC 4.2.3.3), encoded by AHA_RS19355 [AHA_3831].
- ATP + propionate ⇌ propanoyl phosphate + ADP in the intracellular. ATP:propanoate phosphotransferase (EC 2.7.2.1, 2.7.2.15), encoded by AHA_RS04485 [AHA_0891] or AHA_RS18120 [AHA_3586].
- ADP + phosphate + succinyl-CoA(5-) ⇌ CoA + succinate(2-) + ATP in the intracellular. Succinate:CoA ligase (ADP-forming) (EC 6.2.1.4, 6.2.1.5), encoded by sucC [AHA_1929] or sucD [AHA_1930].
- H(+) + CoA + succinate(2-) + GTP ⇌ GDP(2-) + phosphate + succinyl-CoA(5-) in the intracellular. Succinate:CoA ligase (GDP-forming) (EC 6.2.1.4), encoded by sucC [AHA_1929] or sucD [AHA_1930].